A KEGG organism pathway
Organism: Pseudomonas putida BIRD-1 (Prokaryotes > Bacteria > other Gammaproteobacteria > Pseudomonas)
Derived from the reference map by orthology, which does not show that the pathway is active here.

Reactions:
- L-Glutamate => L-Glutamyl 5-phosphate. ATP + L-Glutamate <=> ADP + L-Glutamyl 5-phosphate (R00239, EC 2.7.2.11). Catalysed by glutamate 5-kinase: proB (PPUBIRD1_0732).
- L-Glutamyl 5-phosphate => L-Glutamate 5-semialdehyde. L-Glutamate 5-semialdehyde + Orthophosphate + NADP+ <=> L-Glutamyl 5-phosphate + NADPH + H+ (R03313, EC 1.2.1.41). Catalysed by glutamate-5-semialdehyde dehydrogenase: proA (PPUBIRD1_4594).

Name of this pathway: Carbapenem biosynthesis - Pseudomonas putida BIRD-1
KEGG pathway ppb00332
Class: Metabolism > Biosynthesis of other secondary metabolites
